Phenylalanine metabolism in Saccharomyces cerevisiae S288C
Subsystem of The Consensus Genome-Scale Metabolic Model of Yeast (hongzhonglu/digital_cell_course), a genome-scale metabolic model of Saccharomyces cerevisiae S288C. It holds 7 reactions and 11 genes.

reaction | equation | compartment | EC | gene rule | PMID
r_0169: aldehyde dehydrogenase (2-phenylethanol, NAD) | H+ + NADH + phenylacetaldehyde → 2-phenylethanol + NAD | cytoplasm | 1.1.1.-, 1.1.1.1, 1.1.1.284 | ADH5 [YBR145W] or SFA1 [YDL168W] or ADH1 [YOL086C] | 12702265
r_0170: aldehyde dehydrogenase (2-phenylethanol, NAD) | H+ + NADH + phenylacetaldehyde → 2-phenylethanol + NAD | mitochondrion | 1.1.1.1 | ADH4 [YGL256W] or ADH3 [YMR083W] | 12499363
r_0171: aldehyde dehydrogenase (2-phenylethanol, NADP) | H+ + NADPH + phenylacetaldehyde → 2-phenylethanol + NADP(+) | cytoplasm | 1.1.1.2 | ADH7 [YCR105W] or ADH6 [YMR318C] | 11742541, 12423374
r_0185: aldehyde dehydrogenase (phenylacetaldehyde, NAD) | H2O + NAD + phenylacetaldehyde → 2 H+ + NADH + phenylacetic acid | cytoplasm | 1.2.1.3 | ALD3 [YMR169C] or ALD2 [YMR170C] | 8801420
r_4568: R06790 | H+ + phenylacetic acid → 4-hydroxyphenyl acetate | cytoplasm | - | - | -
r_4340: D-amino-acid N-acetyltransferase HPA3 (DNT) (EC 2.3.1.36) (EC 2.3.1.48) (Histone and other protein acetyltransferase 3) | acetyl-CoA + [protein]-L-lysine ⇌ coenzyme A + H+ + [protein]-N(6)-acetyl-L-lysine | cytoplasm | 2.3.1.36, 2.3.1.48 | HPA3 [YEL066W] | -
r_4751: D-phenylalanine N-acetyltransferase | acetyl-CoA + D-phenylalanine → coenzyme A + N-acetyl-D-phenylalanine | cytoplasm | 2.3.1.36 | HPA3 [YEL066W] or HPA2 [YPR193C] | -